One subsystem of BiGGr 544404_4, a genome-scale metabolic model of Escherichia coli O157:H7 str. TW14359 (genome 544404.4): 14 reactions and 10 genes.
The model file names no subsystems; reactions are grouped by the subsystem or pathway that their identifiers have in BiGG, VMH, KEGG or MetaCyc, so a group may be only a fragment of its pathway.

- L-homoserine + succinyl-CoA(5-) → coenzyme A(4-) + O-succinyl-L-homoserinate(1-) in the cytosol. homoserine O-succinyltransferase (EC 2.3.1.46), encoded by HGFPPMCE_05078.
- acetyl-CoA(4-) + L-methionine ⇌ N-acetyl-L-methionine(1-) + coenzyme A(4-) + hydron in the cytosol. L-amino acid N-acyltransferase, encoded by HGFPPMCE_01910.
- L-cysteine zwitterion + O-succinyl-L-homoserinate(1-) → L-cystathionine + hydron + succinate(2-) in the cytosol. O-succinylhomoserine lyase (L-cysteine) (EC 2.5.1.48), encoded by HGFPPMCE_05003.
- L-cystathionine + H2O → L-homocysteine zwitterion + ammonium + pyruvate in the cytosol. cystathionine b-lyase (EC 4.4.1.8), encoded by HGFPPMCE_03988 or HGFPPMCE_02186.
- (S)-S-adenosyl-L-methionine + L-homocysteine zwitterion → S-adenosyl-L-homocysteine zwitterion + hydron + L-methionine in the cytosol. homocysteine S-methyltransferase (EC 2.1.1, 2.1.1.10), encoded by GAP.
- S-adenosyl-L-homocysteine zwitterion + H2O → adenine + S-(5-deoxy-D-ribos-5-yl)-L-homocysteine in the cytosol. S-adenosylhomocysteine nucleosidase (EC 3.2.2.9), encoded by HGFPPMCE_00158.
- S-(5-deoxy-D-ribos-5-yl)-L-homocysteine → (S)-4,5-dihydroxypentane-2,3-dione + L-homocysteine zwitterion in the cytosol. S-ribosylhomocysteine cleavage enzyme (EC 4.4.1.21), encoded by HGFPPMCE_03641.
- ATP(4-) + (S)-4,5-dihydroxypentane-2,3-dione → ADP(3-) + (2S)-2-hydroxy-3,4-diketopentyl phosphate(2-) + hydron in the cytosol. autoinducer-2 kinase, encoded by HGFPPMCE_01979.
- (S)-4,5-dihydroxypentane-2,3-dione → (2R,4S)-2-methyl-2,4-dihydroxydihydrofuran-3-one in the cytosol. 4,5-dihydroxy-2,3-pentanedione cyclization (spontaneous), spontaneous (no gene).
- H2O + (2R,4S)-2-methyl-2,4-dihydroxydihydrofuran-3-one → (2R,4S)-2-methyltetrahydrofuran-2,3,3,4-tetrol in the cytosol. (2R,4S)-2-methyl-2,3,3,4-tetrahydroxytetrahydrofuran synthesis (spontaneous), spontaneous (no gene).
- L-homocysteine zwitterion + S-methyl-L-methionine → hydron + 2 L-methionine in the cytosol. Homocysteine Methyltransferase (EC 2.1.1.10), encoded by GAP.
- ATP(4-) + H2O + L-methionine → (S)-S-adenosyl-L-methionine + phosphate + diphosphate(3-) in the cytosol. methionine adenosyltransferase (EC 2.5.1.6), encoded by HGFPPMCE_03923.
- hydrogen peroxide + L-methionine → H2O + L-methionine (S)-S-oxide in the cytosol. methionine oxidation (spontaneous), spontaneous (no gene).
- hydrogen peroxide + L-methionine → H2O + L-methionine (R)-S-oxide in the cytosol. methionine oxidation 2 (spontaneous), spontaneous (no gene).

Genes: HGFPPMCE_05078, HGFPPMCE_03641, HGFPPMCE_03923, HGFPPMCE_00158, HGFPPMCE_03988, HGFPPMCE_02186, HGFPPMCE_05003, HGFPPMCE_01979, HGFPPMCE_01910, GAP

Subsystem: Methionine Metabolism